EMBL GEMs Neisseria meningitidis MC58: Fructose and mannose metabolism
Organism: Neisseria meningitidis MC58
3 reactions and 2 genes.
The model file names no subsystems; reactions are grouped by the subsystem or pathway that their identifiers have in BiGG, VMH, KEGG or MetaCyc, so a group may be only a fragment of its pathway.

1. D Fructose 1 phosphate D glyceraldehyde 3 phosphate lyase (FBA2), EC 4.1.2.13
   D-Fructose 1-phosphate <=> Dihydroxyacetone phosphate + D-Glyceraldehyde  (cytosol)

2. Mannose 1 phosphate guanylyltransferase (MAN1PT), EC 2.7.7.13
   GTP + H+ + D-Mannose 1-phosphate => GDP-D-mannose + Diphosphate  (cytosol)
   Genes: NP_274838.1

3. D sorbitol dehydrogenase  D fructose producing (SBTD_D2), EC 1.1.1.15
   Nicotinamide adenine dinucleotide + D-Sorbitol => D-Fructose + H+ + Nicotinamide adenine dinucleotide - reduced  (cytosol)
   Genes: NP_274409.1

Genes: NP_274838.1, NP_274409.1